AGORA2 Salmonella enterica subsp enterica serovar Agona str 67 H 09: Selenoamino acid metabolism
Organism: Salmonella enterica subsp enterica serovar Agona str 67 H 09
3 reactions and 4 genes.

- Water + Se-Adenosylselenohomocysteine => Adenosine + Selenohomocysteine in the cytosol. Se-Adenosylselenohomocysteine Hydrolase (EC 3.3.1.1), encoded by WP_001007164.1. MetaNetX MNXR4794.
- ATP + Water + Selenide => AMP + hydrogenphosphate + Selenophosphate in the cytosol. Selenophosphate Synthase (EC 2.7.9.3), encoded by SA67_RS21835 or WP_000434528.1. MetaNetX MNXR84186.
- Selenophosphate + L-Seryl-tRNA(Sec) => proton + hydrogenphosphate + L-Selenocysteinyl-tRNA(Sec) in the cytosol. selenocysteine synthase (EC 2.9.1.1), encoded by WP_000933973.1.

Genes: WP_001007164.1, WP_000933973.1, SA67_RS21835, WP_000434528.1